One subsystem of Gut microbiome atlas model msp_0881, a genome-scale metabolic model of Haemophilus parainfluenzae (metagenomic species pangenome msp_0881): 72 reactions.
The model file names no subsystems; reactions are grouped by the subsystem or pathway that their identifiers have in BiGG, VMH, KEGG or MetaCyc, so a group may be only a fragment of its pathway.

1. ATP phosphohydrolase (protein-secreting), EC 3.6.1.3, 3.6.1.5, 3.6.1.8, 3.6.1.15, 3.6.3.1, 3.6.3.2, 3.6.3.3, 3.6.3.4, 3.6.3.5, 3.6.3.6, 3.6.3.7, 3.6.3.8, 3.6.3.9, 3.6.3.10, 3.6.3.11, 3.6.3.12, 3.6.3.14, 3.6.3.15, 3.6.3.16, 3.6.3.17, 3.6.3.18, 3.6.3.19, 3.6.3.20, 3.6.3.21, 3.6.3.22, 3.6.3.23, 3.6.3.24, 3.6.3.25, 3.6.3.26, 3.6.3.27, 3.6.3.28, 3.6.3.29, 3.6.3.30, 3.6.3.31, 3.6.3.32, 3.6.3.33, 3.6.3.34, 3.6.3.35, 3.6.3.36, 3.6.3.37, 3.6.3.38, 3.6.3.39, 3.6.3.40, 3.6.3.41, 3.6.3.42, 3.6.3.43, 3.6.3.44, 3.6.3.46, 3.6.3.47, 3.6.3.48, 3.6.3.49, 3.6.3.50, 3.6.3.51, 3.6.3.52, 3.6.3.53, 3.6.4.1, 3.6.4.2, 3.6.4.3, 3.6.4.4, 3.6.4.5, 3.6.4.6, 3.6.4.7, 3.6.4.8, 3.6.4.9, 3.6.4.10, 3.6.4.11, 3.6.1.-
   H2O + ATP => ADP + Phosphate + H+  (cytosol)

2. ATP pyrophosphohydrolase, EC 3.6.1.8
   H2O + ATP => PPi + AMP  (cytosol)

3. ATP pyrophosphate-lyase (cyclizing), EC 4.6.1.1
   ATP => PPi + cAMP  (cytosol)

4. Adenosine 3',5'-phosphate 5'-nucleotidohydrolase, EC 3.1.4.17
   H2O + cAMP => AMP  (cytosol)

5. P1,P4-Bis(5'-nucleosyl)-tetraphosphate nucleotidebisphosphohydrolase, EC 3.6.1.41
   H2O + AppppA => 2 ADP  (cytosol)

6. ATP:AMP phosphotransferase, EC 2.7.4.3
   ATP + AMP <=> 2 ADP  (cytosol)

7. ATP:carbamate phosphotransferase, EC 2.7.2.2
   ATP + CO2 + NH3 <=> ADP + H+ + Carbamoylphosphate  (cytosol)

8. AMP phosphoribohydrolase, EC 3.2.2.4
   H2O + AMP <=> ribose-5-phosphate + Adenine  (cytosol)

9. AMP:pyrophosphate phosphoribosyltransferase, EC 2.4.2.7, 2.4.2.8
   PRPP + Adenine => PPi + AMP  (cytosol)

10. Adenosine:orthophosphate ribosyltransferase, EC 2.4.2.1
   Phosphate + H+ + Adenosine <=> Adenine + Ribose 1-phosphate  (cytosol)

11. Deoxyadenosine:orthophosphate ribosyltransferase, EC 2.4.2.1, 2.4.2.4
   Phosphate + H+ + Deoxyadenosine <=> Adenine + deoxyribose-1-phosphate  (cytosol)

12. Deoxyguanosine:orthophosphate ribosyltransferase, EC 2.4.2.1, 2.4.2.4
   Phosphate + H+ + Deoxyguanosine <=> Guanine + deoxyribose-1-phosphate  (cytosol)

13. GMP:pyrophosphate phosphoribosyltransferase, EC 2.4.2.7, 2.4.2.8, 2.4.2.22
   PRPP + Guanine => PPi + GMP  (cytosol)

14. ATP:(d)GMP phosphotransferase, EC 2.7.4.8
   ATP + GMP <=> ADP + GDP  (cytosol)

15. Guanosine 5'-monophosphate phosphohydrolase, EC 3.1.3.5, 3.1.3.5
   H2O + GMP => Phosphate + H+ + Guanosine  (cytosol)

16. guanosine:orthophosphate ribosyltransferase, EC 2.4.2.1, 2.4.2.15
   Phosphate + H+ + Guanosine <=> Guanine + Ribose 1-phosphate  (cytosol)

17. Guanine aminohydrolase, EC 3.5.4.3
   H2O + H+ + Guanine => NH3 + XAN  (cytosol)

18. Xanthine:NAD+ oxidoreductase, EC 1.17.1.4, 1.1.1.204
   H2O + NAD + HYXN <=> NADH + H+ + XAN  (cytosol)

19. xanthine:NAD+ oxidoreductase, EC 1.17.1.4, 1.1.1.204
   H2O + NAD + XAN => NADH + H+ + Urate  (cytosol)

20. XMP:pyrophosphate phosphoribosyltransferase, EC 2.4.2.22, 2.4.2.8
   PRPP + XAN => PPi + XMP  (cytosol)

21. IMP:NAD+ oxidoreductase, EC 1.1.1.205
   H2O + NAD + IMP <=> NADH + H+ + XMP  (cytosol)

22. Xanthosine-5'-phosphate:ammonia ligase (AMP-forming), EC 6.3.4.1, 6.3.5.2
   ATP + NH3 + XMP <=> PPi + AMP + H+ + GMP  (cytosol)

23. Xanthosine-5'-phosphate:L-glutamine amido-ligase (AMP-forming), EC 6.3.5.2
   H2O + ATP + L-Glutamine + XMP => PPi + AMP + L-Glutamate + H+ + GMP  (cytosol)

24. Xanthosine 5'-phosphate phosphohydrolase, EC 3.1.3.5, 3.1.3.5
   H2O + XMP => Phosphate + H+ + Xanthosine  (cytosol)

25. Xanthosine:orthophosphate ribosyltransferase, EC 2.4.2.1
   Phosphate + H+ + Xanthosine <=> XAN + Ribose 1-phosphate  (cytosol)

26. inosine:orthophosphate ribosyltransferase, EC 2.4.2.1, 2.4.2.15
   Phosphate + H+ + Inosine <=> HYXN + Ribose 1-phosphate  (cytosol)

27. IMP:pyrophosphate phosphoribosyltransferase, EC 2.4.2.8
   PRPP + HYXN => PPi + IMP  (cytosol)

28. Inosine 5'-monophosphate phosphohydrolase, EC 3.1.3.5, 3.1.3.5
   H2O + IMP => Phosphate + H+ + Inosine  (cytosol)

29. IMP 1,2-hydrolase (decyclizing), EC 3.5.4.10
   H2O + IMP <=> FAICAR  (cytosol)

30. IMP:L-aspartate ligase (GDP-forming), EC 6.3.4.4
   GTP + L-Aspartate + IMP <=> Phosphate + GDP + 2 H+ + Adenylosuccinate  (cytosol)

31. N6-(1,2-Dicarboxyethyl)AMP AMP-lyase, EC 4.3.2.2
   Adenylosuccinate <=> AMP + Fumarate  (cytosol)

32. 1-(5'-Phosphoribosyl)-5-amino-4-(N-succinocarboxamide)-imidazole, EC 4.3.2.2
   SAICAR <=> Fumarate + AICAR  (cytosol)

33. 10-Formyltetrahydrofolate:5'-phosphoribosyl-5-amino-4-, EC 2.1.2.3
   10-Formyltetrahydrofolate + AICAR => Tetrahydrofolate + FAICAR  (cytosol)

34. Deoxyinosine:orthophosphate ribosyltransferase, EC 2.4.2.1, 2.4.2.4
   Phosphate + H+ + Deoxyinosine <=> HYXN + deoxyribose-1-phosphate  (cytosol)

35. Adenosine 5'-monophosphate phosphohydrolase, EC 3.1.3.5, 3.1.3.5
   H2O + AMP => Phosphate + H+ + Adenosine  (cytosol)

36. ATP:adenosine 5'-phosphotransferase, EC 2.7.1.20, 2.7.1.74
   ATP + Adenosine => ADP + AMP  (cytosol)

37. ATP:nucleoside-diphosphate phosphatransferase, EC 2.7.4.6
   ATP + GDP <=> ADP + GTP  (cytosol)

38. ATP:nucleoside-diphosphate phosphatransferase, EC 2.7.4.6
   ATP + NDP <=> ADP + NTP  (cytosol)

39. Guanosine 5'-triphosphate pyrophosphohydrolase, EC 3.6.1.8, 3.6.1.19
   H2O + GTP => PPi + GMP  (cytosol)

40. ATP:GTP 3'-pyrophosphotransferase, EC 2.7.6.5
   ATP + GTP => AMP + Guanosine 5'-triphosphate,3'-diphosphate  (cytosol)

41. Guanosine 3'-diphosphate 5'-triphosphate 5'-phosphohydrolase, EC 3.6.1.11, 3.6.1.40
   H2O + Guanosine 5'-triphosphate,3'-diphosphate => Phosphate + H+ + Guanosine 3',5'-bis(diphosphate)  (cytosol)

42. Guanosine-3',5'-bis(diphosphate) 3'-pyrophosphohydrolase, EC 3.1.7.2
   H2O + Guanosine 3',5'-bis(diphosphate) => PPi + GDP  (cytosol)

43. GTP:pyruvate O2-phosphotransferase, EC 2.7.1.40
   GDP + Phosphoenolpyruvate => Pyruvate + GTP  (cytosol)

44. GTP pyrophosphate-lyase (cyclizing), EC 4.6.1.1, 4.6.1.2
   GTP => PPi + cGMP  (cytosol)

45. 3'-Phosphoadenylylsulfate nucleotidohydrolase, EC 3.6.1.9, 3.6.2.2
   H2O + 3-phosphoadenylylsulfate => Adenosine 3-5-bisphosphate + Sulfate + H+  (cytosol)

46. ATP:nucleoside-diphosphate phosphatransferase, EC 2.7.4.6
   ATP + IDP <=> ADP + ITP  (cytosol)

47. Inosine 5'-triphosphate pyrophosphohydrolase, EC 3.6.1.8, 3.6.1.19
   H2O + ITP => PPi + IMP  (cytosol)

48. ADPribose ribophosphohydrolase, EC 3.6.1.13
   H2O + ADPribose => AMP + ribose-5-phosphate  (cytosol)

49. 5-Phosphoribosylamine:pyrophosphate phosphoribosyltransferase, EC 2.4.2.14
   H2O + L-Glutamine + PRPP => PPi + L-Glutamate + 5-Phosphoribosylamine  (cytosol)

50. 5-Phospho-D-ribosylamine:glycine ligase (ADP-forming), EC 6.3.4.13
   ATP + Glycine + 5-Phosphoribosylamine => ADP + Phosphate + H+ + GAR  (cytosol)

51. 10-Formyltetrahydrofolate:5'-phosphoribosylglycinamide, EC 2.1.2.2
   10-Formyltetrahydrofolate + GAR => H+ + Tetrahydrofolate + N-Formyl-GAR  (cytosol)

52. 5'-Phosphoribosylformylglycinamide:L-glutamine amido-ligase, EC 6.3.5.3
   H2O + ATP + L-Glutamine + N-Formyl-GAR => ADP + Phosphate + L-Glutamate + H+ + 5'-Phosphoribosylformylglycinamidine  (cytosol)

53. 2-(Formamido)-N1-(5-phosphoribosyl)acetamidine cyclo-ligase, EC 6.3.3.1
   ATP + 5'-Phosphoribosylformylglycinamidine <=> ADP + Phosphate + H+ + AIR  (cytosol)

54. 5-amino-1-(5-phospho-D-ribosyl)imidazole:carbon-dioxide ligase, EC 6.3.4.18
   ATP + H2CO3 + AIR => ADP + Phosphate + 2 H+ + 5-phosphoribosyl-5-carboxyaminoimidazole  (cytosol)

55. XTP pyrophosphohydrolase, EC 3.6.1.19
   H2O + XTP => PPi + XMP  (cytosol)

56. ATP:nucleoside-diphosphate phosphatransferase, EC 2.7.4.6
   ATP + dIDP <=> ADP + dITP  (cytosol)

57. 2'-Deoxyinosine-5'-triphosphate pyrophosphohydrolase, EC 3.6.1.19
   H2O + dITP => PPi + dIMP  (cytosol)

58. 2',3'-Cyclic AMP 3'-nucleotidohydrolase, EC 3.1.4.16
   H2O + 2',3'-Cyclic AMP => 3'-AMP  (cytosol)

59. 3'-Adenosine monophosphate phosphohydrolase, EC 3.1.3.6
   H2O + 3'-AMP => Phosphate + H+ + Adenosine  (cytosol)

60. 1-(5'-Phosphoribosyl)-5-amino-4-imidazolecarboxamide:pyrophosphate, EC 2.4.2.7
   PRPP + 5-Amino-4-imidazolecarboxyamide => PPi + AICAR  (cytosol)

61. 1-(5-Phosphoribosyl)-5-amino-4-carboxyimidazole:L-aspartate ligase, EC 6.3.2.6
   ATP + L-Aspartate + 5'-Phosphoribosyl-4-carboxy-5-aminoimidazole => ADP + Phosphate + 2 H+ + SAICAR  (cytosol)

62. 2',3'-Cyclic GMP 3'-nucleotidohydrolase, EC 3.1.4.16
   H2O + 2',3'-Cyclic GMP => Gp  (cytosol)

63. Guanosine 3'-phosphate phosphohydrolase, EC 3.1.3.6
   H2O + Gp => Phosphate + H+ + Guanosine  (cytosol)

64. 5-carboxyamino-1-(5-phospho-D-ribosyl)imidazole carboxymutase, EC 5.4.99.18
   5'-Phosphoribosyl-4-carboxy-5-aminoimidazole => H+ + 5-phosphoribosyl-5-carboxyaminoimidazole  (cytosol)

65. Ribonucleotide reductase: GDP, EC 1.17.4.1
   GDP + trdrd => H2O + dGDP + trdox  (cytosol)

66. ATP:nucleoside-diphosphate phosphatransferase, EC 2.7.4.6
   ATP + dGDP <=> ADP + dGTP  (cytosol)

67. 2'-Deoxyguanosine 5'-triphosphate pyrophosphohydrolase, EC 3.6.1.19
   H2O + dGTP => PPi + dGMP  (cytosol)

68. 2'-Deoxyguanosine 5'-monophosphate phosphohydrolase, EC 3.1.3.5, 3.1.3.5
   H2O + dGMP => Phosphate + H+ + Deoxyguanosine  (cytosol)

69. dGTP triphosphohydrolase, EC 3.1.5.1
   H+ + Deoxyguanosine + Triphosphate => H2O + dGTP  (cytosol)

70. ATP:(d)GMP phosphotransferase, EC 2.7.4.12, 2.7.4.8
   ATP + dGMP <=> ADP + dGDP  (cytosol)

71. dATP:pyruvate O2-phosphotransferase, EC 2.7.1.40
   Phosphoenolpyruvate + dGDP => Pyruvate + dGTP  (cytosol)

72. Ribonucleotide reductase: GTP, EC 1.17.4.2
   GTP + trdrd => H2O + dGTP + trdox  (cytosol)

Subsystem: Purine metabolism